1316411.3 (emmamglass/PATHGENN): Porphyrin and chlorophyll metabolism
Organism: Streptococcus sp. HSISS2
10 reactions and 13 genes.
The model file names no subsystems; reactions are grouped by the subsystem or pathway that their identifiers have in BiGG, VMH, KEGG or MetaCyc, so a group may be only a fragment of its pathway.
Identifiers like metf:CFE53_05520 are KEGG genes, often of other species, which seem to stand in for this genome's matching genes.

- Adenosyl cobyrinate diamide + 4 H2O + 4 ATP + 4 L-Glutamine <=> Adenosylcobyric acid + 4 ADP + 4 Phosphate + 4 L-Glutamate + 4 H+ in the cytosol. adenosylcobyric acid synthase (glutamine-hydrolysing) (EC 6.3.5.10), encoded by metf:CFE53_05520.
- Dimethylbenzimidazole + Nicotinate ribonucleotide <=> alpha-Ribazole 5'-phosphate + H+ + Niacin in the cytosol. CobT (EC 2.4.2.21), encoded by bpl:BURPS1106A_1037 or bpsa:BBU_1201.
- H2O + alpha-Ribazole 5'-phosphate => alpha-Ribazole + Phosphate in the cytosol. alpha-ribazole 5-phosphate phosphatase (EC 3.1.3.73), encoded by thep:DYI95_010310.
- Cobalt-precorrin 5B + S-Adenosyl-L-methionine <=> Cobalt-precorrin 6 + S-Adenosyl-homocysteine + H+ in the cytosol. S-Adenosyl-L-Methionine:Cobalt-Precorrin-5B (C1)-Methyltransferase (EC 2.1.1.195), encoded by fpra:CG447_11805 or pth:PTH_0951 or fpa:FPR_29210 or fpr:FP2_02770.
- Protoporphyrin + Fe2+ <=> Heme + 2 H+ in the cytosol. FCLT (EC 4.99.1.1), encoded by scp:HMPREF0833_11173.
- Co2+ + Sirohydrochlorin <=> Cobalt-precorrin 2 + 2 H+ in the cytosol. Anaerobic Cobalt Chelatase (EC 4.99.1.3), encoded by lgo:JCM16774_2166 or kal:KALB_1452.
- UroporphyrinogenIII + 4 H+ => 4 CO2 + CoproporphyrinogenIII in the cytosol. Uroporphyrinogen Iii Decarboxylase (EC 4.1.1.37), encoded by scp:HMPREF0833_11734.
- 2 S-Adenosyl-L-methionine + CoproporphyrinogenIII <=> 2 L-Methionine + ProtoporphyrinogenIX + 2 5'-Deoxyadenosine + 2 CO2 in the cytosol. Coproporphyrinogen-Iii:S-Adenosyl-L-Methionine Oxidoreductase(Decarboxylating) (EC 1.3.98.3, 1.3.99.22), encoded by bwh:A9C19_05950.
- UroporphyrinogenI + 4 H+ => CoproporphyrinogenI + 4 CO2 in the cytosol. RXN-10642 (EC 4.1.1.37), encoded by scp:HMPREF0833_11734.
- 4 Fe2+ + O2 + 4 H+ <=> 4 fe3 + 2 H2O in the cytosol. Fe(II):oxygen oxidoreductase (EC 1.16.3.1), no gene assigned.